Organism: Homo sapiens
Category: Metabolic

Reactions and transport
1. NADH + Dihydroxyacetone phosphate + Hydrogen Ion => NAD + Glycerol 3-phosphate; enzyme: Glycerol-3-phosphate dehydrogenase [NAD(+)], cytoplasmic (GPD1)
2. Gondoyl-CoA + Glycerol 3-phosphate => Coenzyme A + LPA(20:1(11Z)/0:0); enzyme: Glycerol-3-phosphate acyltransferase 1, mitochondrial (GPAM)
3. Tetracosanoyl-CoA + LPA(20:1(11Z)/0:0) => Coenzyme A + PA(20:1(11Z)/24:0); enzyme: 1-acyl-sn-glycerol-3-phosphate acyltransferase alpha (AGPAT1)
4. Water + PA(20:1(11Z)/24:0) => DG(20:1(11Z)/24:0/0:0) + Phosphate; enzyme: Phosphatidate phosphatase LPIN1 (LPIN1)
5. DG(20:1(11Z)/24:0/0:0) + Arachidonyl-CoA => TG(20:1(11Z)/24:0/20:4(5Z,8Z,11Z,14Z)) + Coenzyme A; enzyme: Diacylglycerol O-acyltransferase 1 (DGAT1)

Linked pathways
Glycolysis via Dihydroxyacetone phosphate

Proteins
Glycerol-3-phosphate acyltransferase 1, mitochondrial (GPAM, Q9HCL2); Glycerol-3-phosphate dehydrogenase [NAD(+)], cytoplasmic (GPD1, P21695); 1-acyl-sn-glycerol-3-phosphate acyltransferase alpha (AGPAT1, Q99943); Diacylglycerol O-acyltransferase 1 (DGAT1, O75907); Phosphatidate phosphatase LPIN1 (LPIN1, Q14693)

Metabolites
Arachidonyl-CoA; Coenzyme A; DG(20:1(11Z)/24:0/0:0); Dihydroxyacetone phosphate; Glycerol 3-phosphate; Gondoyl-CoA; Hydrogen Ion; LPA(20:1(11Z)/0:0); NAD; NADH; PA(20:1(11Z)/24:0); Phosphate; TG(20:1(11Z)/24:0/20:4(5Z,8Z,11Z,14Z)); Tetracosanoyl-CoA; Water

Summary
A triglyceride (TG, triacylglycerol, TAG, or triacylglyceride) is an ester derived from glycerol and three fatty acids. Triglycerides are the main constituents of body fat in humans and other animals, as well as vegetable fat. They are also present in the blood to enable the bidirectional transference of adipose fat and blood glucose from the liver, and are a major component of human skin oils. (Wikipedia) De novo biosynthesis of triglycerides is also known as the phosphatidic acid pathway, and it is mainly associated with the liver and adipose tissue. All membrane-localized enzymes are coloured dark green in the image. First, dihydroxyacetone phosphate (or glycerone phosphate) from glycolysis is used by the cytosolic enzyme glycerol-3-phosphate dehydrogenase [NAD(+)] to synthesize sn-glycerol 3-phosphate. Second, the mitochondrial outer membrane enzyme glycerol-3-phosphate acyltransferase esterifies an acyl-group to the sn-1 position of sn-glycerol 3-phosphate to form 1-acyl-sn-glycerol 3-phosphate (lysophosphatidic acid or LPA). The next three steps are localized to the endoplasmic reticulum membrane. The enzyme 1-acyl-sn-glycerol-3-phosphate acyltransferase converts LPA into phosphatidic acid (1,2-diacyl-sn-glycerol 3-phosphate) by esterifying an acyl-group to the sn-2 position of the glycerol backbone. Next, magnesium-dependent phosphatidate phosphatase catalyzes the conversion of phosphatidic acid into diacylglycerol. Last, the enzyme diacylglycerol O-acyltransferase synthesizes triacylglycerol from diacylglycerol and a fatty acyl-CoA.

References
PMID 18238778, PMID 21873652, PMID 16214399, PMID 8944226, PMID 24549054, PMID 7772607, PMID 14702039, PMID 17974005

Pathway: De Novo Triacylglycerol Biosynthesis TG(20:1(11Z)/24:0/20:4(5Z,8Z,11Z,14Z)) (SMP0022667, PW023542)